AGORA2 Clostridium botulinum CB11 1 1: Pyrimidine catabolism
Organism: Clostridium botulinum CB11 1 1
21 reactions and 27 genes.

1. ATP:2-deoxy-5-hydroxymethylcytidine-5-diphosphate phosphotransferase (2DOHMC5DPT)
   2-Deoxy-5-hydroxymethylcytidine-5-diphosphate + ATP <=> 2-Deoxy-5-hydroxymethylcytidine-5-triphosphate + ADP  (cytosol)
   Genes: WP_017826912.1

2. dCMP deaminase irreversible (DCMPDAi)
   dCMP + H2O + H+ => dUMP + Ammonium  (cytosol)
   Genes: H350_RS0105655

3. 5-Nucleotidase (dUMP) (NTD1), EC 3.1.3.5, 3.1.3.89
   dUMP + H2O => Deoxyuridine + phosphate  (cytosol)
   Genes: (H350_RS0102035 or H350_RS0110115 or H350_RS0102795) or H350_RS0110120
   Rhea 29358; KEGG R02102; MetaNetX MNXR102028

4. dCTP aminohydrolase (dUMP-forming) (DCTPAH)
   dCTP + 2 H2O => dUMP + Ammonium + Diphosphate  (cytosol)
   Genes: H350_RS0110230 or WP_012451388.1 or WP_003369145.1
   MetaNetX MNXR93919

5. NAD dependent dihydoorotic acid dehydrogenase (DHORDnad)
   (S)-dihydroorotate + NAD+ => H+ + NADH + Orotate  (cytosol)
   Genes: 1289590.3.2961_11.peg or 1289590.3.2962_10.peg

6. Dihydropyrimidinase (5, 6-Dihydrouracil) (DHPM1), EC 3.5.2.2
   5,6-dihydrouracil + H2O => N-carbamoyl-beta-alaninate + H+  (cytosol)
   Genes: WP_017826292.1 or H350_RS0117510
   Rhea 16124; KEGG R02269; MetaNetX MNXR97432

7. Dihydrouracil Dehydrogenase (NADP) (DURAD), EC 1.3.1.2
   5,6-dihydrouracil + NADP+ <=> H+ + NADPH + uracil  (cytosol)
   Genes: H350_RS0105080
   Rhea 18096; KEGG R00978; MetaNetX MNXR97814

8. Pyrimidine-Nucleoside Phosphorylase (Uracil) (PYNP2r), EC 2.4.2.2, 2.4.2.3
   phosphate + Uridine <=> alpha-D-Ribose 1-phosphate + uracil  (cytosol)
   Genes: (H350_RS0109470 or WP_012451626.1) or (H350_RS0105520 or WP_012449873.1 or WP_003373529.1 or H350_RS0107405)
   Rhea 24391; KEGG R01876; MetaNetX MNXR103377

9. pyrimidine nucleoside phosphorylase cytosine (PYNP1r), EC 2.4.2.2
   cytosine + alpha-D-Ribose 1-phosphate <=> Cytidine + phosphate  (cytosol)
   Genes: H350_RS0109470 or WP_012451626.1
   MetaNetX MNXR4547

10. Cytidine Deaminase (CYTD), EC 3.5.4.5
   Cytidine + H2O + H+ => Ammonium + Uridine  (cytosol)
   Genes: (WP_003369145.1 or WP_012451388.1 or H350_RS0110230) or H350_RS0109765
   Rhea 16072; KEGG R01878; MetaNetX MNXR97039

11. DUTP Diphosphatase (DUTPDP), EC 3.6.1.-, 3.6.1.23, 3.6.1.9
   dUTP + H2O => dUMP + H+ + Diphosphate  (cytosol)
   Genes: (WP_003370473.1 or H350_RS0100660) or (WP_012450065.1 or H350_RS0107650)
   Rhea 10251; KEGG R02100; MetaNetX MNXR97822

12. 5-Nucleotidase (dCMP) (NTD3), EC 3.1.3.5, 3.1.3.89
   dCMP + H2O => Deoxycytidine + phosphate  (cytosol)
   Genes: H350_RS0110115 or H350_RS0102795 or H350_RS0102035
   Rhea 29366; KEGG R01664; MetaNetX MNXR102033

13. Deoxycytidine Deaminase (DCYTD), EC 3.5.4.5
   Deoxycytidine + H2O + H+ => Deoxyuridine + Ammonium  (cytosol)
   Genes: (H350_RS0110230 or WP_003369145.1 or WP_012451388.1) or H350_RS0109765
   Rhea 13436; KEGG R02485; MetaNetX MNXR97207

14. 5-Nucleotidase (CMP) (NTD4), EC 3.1.3.5, 3.1.3.91
   CMP + H2O => Cytidine + phosphate  (cytosol)
   Genes: H350_RS0102795 or H350_RS0110115 or H350_RS0102035
   Rhea 29370; KEGG R00511; MetaNetX MNXR102034

15. 5-Nucleotidase (dTMP) (NTD5), EC 3.1.3.35, 3.1.3.5, 3.1.3.89
   dTMP + H2O => phosphate + Thymidine  (cytosol)
   Genes: H350_RS0110115 or H350_RS0102795 or H350_RS0102035
   Rhea 11083; KEGG R01569; MetaNetX MNXR102035

16. P1,P4-Bis(5-nucleosyl)-tetraphosphate nucleotidohydrolase (UP4GH), EC 3.6.1.17
   H2O + P1,P4-Bis(5-uridyl) tetraphosphate; UppppU <=> 2 H+ + UMP + UTP  (cytosol)
   Genes: H350_RS0103980
   MetaNetX MNXR73713

17. 5-Nucleotidase (UMP) (NTD2), EC 3.1.3.5
   H2O + UMP => phosphate + Uridine  (cytosol)
   Genes: H350_RS0102035 or H350_RS0102795 or H350_RS0110115
   Rhea 29362; KEGG R00963; MetaNetX MNXR102032

18. 5, 6-Dihydrouracil:NAD+ Oxidoreductase (r0236), EC 1.3.1.1
   5,6-dihydrouracil + NAD+ => H+ + NADH + uracil  (cytosol)
   Genes: WP_017826792.1
   MetaNetX MNXR5810

19. Dihydropyrimidinase (Dihydrothymine) (DHPM2), EC 3.5.2.2
   5,6-dihydrothymine + H2O => 3-Ureidoisobutyrate + H+  (cytosol)
   Genes: WP_017826292.1 or H350_RS0117510
   MetaNetX MNXR97433

20. Dihydrothymin Dehydrogenase (NADP) (DURAD2), EC 1.3.1.2
   5,6-dihydrothymine + NADP+ <=> H+ + NADPH + Thymine  (cytosol)
   Genes: H350_RS0105080
   MetaNetX MNXR97815

21. 5, 6-Dihydrothymine:NAD+ Oxidoreductase (r0330), EC 1.3.1.1
   H+ + NADH + Thymine => 5,6-dihydrothymine + NAD+  (cytosol)
   Genes: WP_017826792.1
   KEGG R01414; MetaNetX MNXR105323

Genes: WP_017826912.1, WP_003369145.1, WP_012451388.1, H350_RS0110230, H350_RS0109765, H350_RS0105655, 1289590.3.2961_11.peg, 1289590.3.2962_10.peg, WP_017826292.1, H350_RS0117510, H350_RS0105080, WP_003370473.1, H350_RS0100660, WP_012450065.1, H350_RS0107650, H350_RS0102035, H350_RS0110115, H350_RS0102795, H350_RS0110120, H350_RS0109470, WP_012451626.1, H350_RS0105520, WP_012449873.1, WP_003373529.1, H350_RS0107405, H350_RS0103980, WP_017826792.1